Cardiolipin Biosynthesis CL(a-13:0/i-21:0/i-18:0/i-20:0) (SMP0048383, PW049289)

Organism: Homo sapiens
Category: Disease

Description
Cardiolipin (CL) is an important component of the inner mitochondrial membrane where it constitutes about 20% of the total lipid composition. It is essential for the optimal function of numerous enzymes that are involved in mitochondrial energy metabolism. (Wikipedia) Cardiolipin biosynthesis occurs mainly in the mitochondria, but there also exists an alternative synthesis route for CDP-diacylglycerol that takes place in the endoplasmic reticulum. This second route may supplement this pathway. All membrane-localized enzymes are coloured dark green in the image. First, dihydroxyacetone phosphate (or glycerone phosphate) from glycolysis is used by the cytosolic enzyme glycerol-3-phosphate dehydrogenase [NAD(+)] to synthesize sn-glycerol 3-phosphate. Second, the mitochondrial outer membrane enzyme glycerol-3-phosphate acyltransferase esterifies an acyl-group to the sn-1 position of sn-glycerol 3-phosphate to form 1-acyl-sn-glycerol 3-phosphate (lysophosphatidic acid or LPA). Third, the enzyme 1-acyl-sn-glycerol-3-phosphate acyltransferase converts LPA into phosphatidic acid (PA or 1,2-diacyl-sn-glycerol 3-phosphate) by esterifying an acyl-group to the sn-2 position of the glycerol backbone. PA is then transferred to the inner mitochondrial membrane to continue cardiolipin synthesis. Fourth, magnesium-dependent phosphatidate cytidylyltransferase catalyzes the conversion of PA into CDP-diacylglycerol. Fifth, CDP-diacylglycerol--glycerol-3-phosphate 3-phosphatidyltransferase synthesizes phosphatidylglycerophosphate (PGP). Sixth, phosphatidylglycerophosphatase and protein-tyrosine phosphatase dephosphorylates PGP to form phosphatidylglycerol (PG). Last, cardiolipin synthase catalyzes the synthesis of cardiolipin by transferring a phosphatidyl group from a second CDP-diacylglycerol to PG. It requires a divalent metal cation cofactor. Newly synthesized cardiolipins undergo remodeling, a process carried out by the enzyme tafazzin. A mutated tafazzin gene disrupts this post-synthetic remodeling and causes Barth syndrome (BTHS), an X-linked human disease (PMID: 16973164). BTHS patients seem to lack acyl specificity and consequently, many potential cardiolipin species can exist (PMID: 16226238).

Reactions and transport
1. NADH + Dihydroxyacetone phosphate + Hydrogen Ion => NAD + Glycerol 3-phosphate; enzyme: Glycerol-3-phosphate dehydrogenase [NAD(+)], cytoplasmic (GPD1)
2. Anteisotridecanoyl-CoA + Glycerol 3-phosphate => Coenzyme A + LPA(a-13:0/0:0); enzyme: Glycerol-3-phosphate acyltransferase 1, mitochondrial (GPAM)
3. Isoheneicosanoyl-CoA + LPA(a-13:0/0:0) => Coenzyme A + PA(a-13:0/i-21:0); enzyme: 1-acyl-sn-glycerol-3-phosphate acyltransferase epsilon (AGPAT5)
4. Cytidine triphosphate + PA(a-13:0/i-21:0) => CDP-DG(a-13:0/i-21:0) + Pyrophosphate; enzyme: Phosphatidate cytidylyltransferase 2 (CDS2); EC 2.7.7.41
5. CDP-DG(a-13:0/i-21:0) + Glycerol 3-phosphate => Cytidine monophosphate + PGP(a-13:0/i-21:0); enzyme: CDP-diacylglycerol--glycerol-3-phosphate 3-phosphatidyltransferase, mitochondrial (PGS1); EC 2.7.8.5
6. PGP(a-13:0/i-21:0) + Water => PG(a-13:0/i-21:0) + Phosphate; enzyme: Phosphatidylglycerophosphatase and protein-tyrosine phosphatase 1 (PTPMT1)
7. PG(a-13:0/i-21:0) + CDP-DG(i-18:0/i-20:0) => Cytidine monophosphate + CL(a-13:0/i-21:0/i-18:0/i-20:0); enzyme: Cardiolipin synthase (CRLS1)

Linked pathways
Glycolysis via Dihydroxyacetone phosphate

Proteins
Phosphatidate cytidylyltransferase 2 (CDS2, O95674); Cardiolipin synthase (CRLS1, Q9UJA2); CDP-diacylglycerol--glycerol-3-phosphate 3-phosphatidyltransferase, mitochondrial (PGS1, Q32NB8); Glycerol-3-phosphate acyltransferase 1, mitochondrial (GPAM, Q9HCL2); Glycerol-3-phosphate dehydrogenase [NAD(+)], cytoplasmic (GPD1, P21695); Phosphatidylglycerophosphatase and protein-tyrosine phosphatase 1 (PTPMT1, Q8WUK0); 1-acyl-sn-glycerol-3-phosphate acyltransferase epsilon (AGPAT5, Q9NUQ2)

Metabolites
Anteisotridecanoyl-CoA; CDP-DG(a-13:0/i-21:0); CDP-DG(i-18:0/i-20:0); CL(a-13:0/i-21:0/i-18:0/i-20:0); Coenzyme A; Cytidine monophosphate; Cytidine triphosphate; Dihydroxyacetone phosphate; Glycerol 3-phosphate; Hydrogen Ion; Isoheneicosanoyl-CoA; LPA(a-13:0/0:0); NAD; NADH; PA(a-13:0/i-21:0); PG(a-13:0/i-21:0); PGP(a-13:0/i-21:0); Phosphate; Pyrophosphate; Water

References
PMID 16678169, PMID 21173190, PMID 22409430, PMID 18238778, PMID 16460752, PMID 24549054, PMID 7772607, PMID 14702039, PMID 17974005